Path2Models BMID000000141724: Drug metabolism - other enzymes
Organism: Methylomonas methanica (strain MC09)
1 reaction and 1 gene.
The model assigns no subsystems; reactions are grouped by the KEGG pathway of their KEGG reaction, so a group may be only a fragment of its pathway. Arrows are two-way because the pipeline did not curate directions.

1. S-Adenosyl-L-methionine:thiopurine S-methyltransferase, EC 2.1.1.67
   H(+) + 6-methylthiopurine + S-adenosyl-L-homocysteine ⇌ purine-6-thiol + S-adenosyl-L-methionine  (intracellular)
   Genes: MetaCyc_GH4A_3899_MONOMER
   KEGG R03701, R08236